D-Amino acid metabolism - Mycobacterium avium subsp. paratuberculosis K-10
KEGG pathway mpa00470
Organism: Mycobacterium avium subsp. paratuberculosis K-10 (Prokaryotes > Bacteria > Actinomycetota > Mycobacterium)
The steps and any description are KEGG's general ones. This genome's genes are matched to them by orthology.
Class: Metabolism > Metabolism of other amino acids

[Reactions]
- cis-4-Hydroxy-D-proline => 1-Pyrroline-4-hydroxy-2-carboxylate. cis-4-Hydroxy-D-proline + Oxygen <=> 1-Pyrroline-4-hydroxy-2-carboxylate + Hydrogen peroxide (R04221, EC 1.4.3.3). Catalysed by D-amino-acid oxidase: aao (MAP_1629c).
- D-Ornithine => 5-Amino-2-oxopentanoic acid. D-Ornithine + H2O + Oxygen <=> 5-Amino-2-oxopentanoic acid + Ammonia + Hydrogen peroxide (R02457, EC 1.4.3.3). Catalysed by D-amino-acid oxidase: aao.
- D-Arginine => 5-Guanidino-2-oxopentanoate. D-Arginine + H2O + Oxygen <=> 5-Guanidino-2-oxopentanoate + Ammonia + Hydrogen peroxide (R02923, EC 1.4.3.3). Catalysed by D-amino-acid oxidase: aao.
- L-Alanine <=> D-Alanine (R00401, EC 5.1.1.1). Catalysed by alanine racemase: alr (MAP_4258).
- D-Alanine => D-Alanyl-D-alanine. ATP + 2 D-Alanine <=> ADP + Orthophosphate + D-Alanyl-D-alanine (R01150, EC 6.3.2.4). Catalysed by D-alanine-D-alanine ligase: ddlA (MAP_3019c).
- D-Glutamine => D-Glutamate. D-Glutamine + H2O <=> D-Glutamate + Ammonia (R01579, EC 3.5.1.2). Catalysed by phosphoribosylformylglycinamidine synthase subunit PurQ / glutaminase: purQ (MAP_0626).
- D-Glutamate => UDP-N-acetylmuramoyl-L-alanyl-D-glutamate. ATP + UDP-N-acetylmuramoyl-L-alanine + D-Glutamate <=> ADP + Orthophosphate + UDP-N-acetylmuramoyl-L-alanyl-D-glutamate (R02783, EC 6.3.2.9). Catalysed by UDP-N-acetylmuramoylalanine--D-glutamate ligase: murD (MAP_1899c).
- L-Glutamate <=> D-Glutamate (R00260, EC 5.1.1.3). Catalysed by glutamate racemase: murI (MAP_2424c).
- D-Proline => 1-Pyrroline-2-carboxylate. D-Proline + Oxygen <=> 1-Pyrroline-2-carboxylate + Hydrogen peroxide (R02894, EC 1.4.3.3). Catalysed by D-amino-acid oxidase: aao.
- LL-2,6-Diaminoheptanedioate <=> meso-2,6-Diaminoheptanedioate (R02735, EC 5.1.1.7). Catalysed by diaminopimelate epimerase: dapF (MAP_2840c).
- meso-2,6-Diaminoheptanedioate => L-Lysine. meso-2,6-Diaminoheptanedioate <=> L-Lysine + CO2 (R00451, EC 4.1.1.20). Catalysed by diaminopimelate decarboxylase: lysA (MAP_0986c), lysA (MAP_2469c).
